One subsystem of model_thermotolerans_curado (saranicolesousa/S4WC), a genome-scale metabolic model of an organism or community that the file does not name: 8 reactions and 9 genes.
The model file names no subsystems; reactions are grouped by the subsystem or pathway that their identifiers have in BiGG, VMH, KEGG or MetaCyc, so a group may be only a fragment of its pathway.

1. N6-(L-1.3-Dicarboxypropyl)-L-lysine:NADP+ oxidoreductase (1.5.1.10)
   L-2-aminoadipate 6-semialdehyde + L-glutamate + H+ + NADPH(4-) => H2O + NADP(3-) + L-saccharopinate  (cytosol)
   Genes: XP_002551789.1

2. N6-(L-1.3-Dicarboxypropyl)-L-lysine:NAD+ oxidoreductase (L-lysine-forming) (1.5.1.7)
   H2O + NAD(1-) + L-saccharopinate => 2-oxoglutarate + H+ + L-lysinium + NADH(2-)  (cytosol)
   Genes: XP_002552254.1

3. acetyl-CoA:2-oxoglutarate C-acetyltransferase (thioester-hydrolysing. carboxymethyl forming) (2.3.3.14)
   acetyl-CoA(4-) + 2-oxoglutarate + H2O => coenzyme A(4-) + H+ + (2R)-homocitrate(3-)  (cytosol)
   Genes: XP_002555988.1

4. L-2-aminoadipate:2-oxoglutarate aminotransferase (2.6.1.39)
   2-oxoadipate(2-) + L-glutamate <=> L-2-aminoadipate(1-) + 2-oxoglutarate  (cytosol)
   Genes: XP_002553813.1 or XP_002555128.1

5. acetyl-CoA:2-oxoglutarate C-acetyltransferase (thioester-hydrolysing. carboxymethyl forming) (2.3.3.14)
   acetyl-CoA(4-) + 2-oxoglutarate + H2O => coenzyme A(4-) + H+ + (2R)-homocitrate(3-)  (mitochondrion)
   Genes: XP_002555988.1

6. (R)-2-hydroxybutane-1,2,4-tricarboxylate hydro-lyase (4.2.1.114|4.2.1.-)
   (2R)-homocitrate(3-) => but-1-ene-1,2,4-tricarboxylate + H2O  (mitochondrion)
   Genes: XP_002552158.1

7. Homoisocitrate hydro-lyase (4.2.1.36|4.2.1.114)
   but-1-ene-1,2,4-tricarboxylate + H2O => (-)-homoisocitrate(3-)  (mitochondrion)
   Genes: XP_002553936.1

8. (1R.2S)-1-hydroxybutane-1.2.4-tricarboxylate:NAD+ oxidoreductase (decarboxylating);homoisocitrate:NAD+ oxidoreductase (decarboxylating) (1.1.1.87|1.1.1.286)
   (-)-homoisocitrate(3-) + NAD(1-) <=> 2-oxoadipate(2-) + CO2 + NADH(2-)  (mitochondrion)
   Genes: XP_002552003.1 or XP_002553826.1

Subsystem: Lysine biosynthesis